Central Metabolism in Prevotella oris DSM 18711 JCM 12252
Subsystem of EMBL GEMs Prevotella oris DSM 18711 JCM 12252, a genome-scale metabolic model of Prevotella oris DSM 18711 JCM 12252. It holds 5 reactions and 2 genes.
The model file names no subsystems; reactions are grouped by the subsystem or pathway that their identifiers have in BiGG, VMH, KEGG or MetaCyc, so a group may be only a fragment of its pathway.

- Butanoyl-CoA <-> Isobutyryl-CoA in the cytosol. Isobutyryl-CoA mutase (EC 5.4.99.13), no gene assigned.
- Myo-Inositol + NAD+ -> H+ + NADH + 2-Inosose in the cytosol. Inositol 2-dehydrogenase (EC 1.1.1.18), encoded by EL210_RS05455 [WP_004374150_1].
- Gamma-hydroxybutyrate + Succinyl-CoA <-> Succinate + 4-Hydroxybutanoyl-CoA in the cytosol. 3-oxoacid CoA-transferase (Succinyl-CoA: 4-hydroxybutanoate), no gene assigned.
- ATP + Phosphate + Pyruvate -> AMP + H+ + Phosphoenolpyruvate + Diphosphate in the cytosol. Pyruvate,phosphate dikinase. (EC 2.7.9.1), encoded by ppdK [WP_018920157_1].
- Vinylacetyl-CoA <-> Crotonoyl-CoA in the cytosol. Vinylacetyl-CoA Delta-isomerase (EC 5.3.3.3), no gene assigned.